Path2Models BMID000000142246: Folate biosynthesis
Organism: Bibersteinia trehalosi USDA-ARS-USMARC-192
25 reactions and 15 genes.
The model assigns no subsystems; reactions are grouped by the KEGG pathway of their KEGG reaction, so a group may be only a fragment of its pathway. Arrows are two-way because the pipeline did not curate directions.

- H(+) + NADH(2-) + folate <-> dihydrofolate(2-) + NAD(+) in the intracellular. dihydrofolate:NAD+ oxidoreductase (EC 1.5.1.3), encoded by WQG_13060.
- H(+) + NADH(2-) + dihydrofolate(2-) <-> (6S)-5,6,7,8-tetrahydrofolate + NAD(+) in the intracellular. 5,6,7,8-tetrahydrofolate:NAD+ oxidoreductase (EC 1.5.1.3), encoded by WQG_13060.
- 2 H(+) + 2 NADH(2-) + folate <-> (6S)-5,6,7,8-tetrahydrofolate + 2 NAD(+) in the intracellular. 5,6,7,8-tetrahydrofolate:NAD+ oxidoreductase (EC 1.5.1.3), encoded by WQG_13060.
- H(+) + dihydrofolate(2-) + NADPH <-> NADP(+) + (6S)-5,6,7,8-tetrahydrofolate in the intracellular. 5,6,7,8-tetrahydrofolate:NADP+ oxidoreductase (EC 1.5.1.3), encoded by WQG_13060.
- H(+) + NADPH + folate <-> dihydrofolate(2-) + NADP(+) in the intracellular. dihydrofolate:NADP+ oxidoreductase (EC 1.5.1.3), encoded by WQG_13060.
- H(+) + dihydrofolate(2-) + ADP + phosphate <-> ATP + L-glutamate + 7,8-dihydropteroate in the intracellular. 7,8-dihydropteroate:L-glutamate ligase (ADP-forming) (EC 6.3.2.12, 6.3.2.17), encoded by WQG_10000.
- 2-Amino-4-hydroxy-6-hydroxymethyl-7,8-dihydropteridine diphosphate + 4-aminobenzoate <-> diphosphate(3-) + 7,8-dihydropteroate in the intracellular. 2-amino-4-hydroxy-6-hydroxymethyl-7,8-dihydropteridine-diphosphate:4-aminobenzoate 2-amino-4-hydroxydihydropteridine-6-methenyltransferase (EC 2.5.1.15), encoded by WQG_20480.
- H2O + 7,8-dihydropteroate <-> 4-aminobenzoate + 2-amino-6-(hydroxymethyl)-7,8-dihydropteridin-4-ol in the intracellular. 2-amino-4-hydroxy-6-hydroxymethyl-7,8-dihydropteridine:4-aminobenzoate 2-amino-4-hydroxydihydropteridine-6-methenyltransferase (EC 2.5.1.15), encoded by WQG_20480.
- H(+) + 2-Amino-4-hydroxy-6-hydroxymethyl-7,8-dihydropteridine diphosphate + AMP <-> ATP + 2-amino-6-(hydroxymethyl)-7,8-dihydropteridin-4-ol in the intracellular. ATP:2-amino-4-hydroxy-6-hydroxymethyl-7,8-dihydropteridine 6'-pyrophosphotransferase (EC 2.7.6.3), encoded by WQG_14780.
- 7,8-dihydroneopterin <-> glycolaldehyde + 2-amino-6-(hydroxymethyl)-7,8-dihydropteridin-4-ol in the intracellular. 2-amino-4-hydroxy-6-(D-erythro-1,2,3-trihydroxypropyl)-7,8-dihydropteridine glycolaldehyde-lyase (EC 4.1.2.25), encoded by WQG_2010.
- H(+) + pyruvate + 4-aminobenzoate <-> 4-amino-4-deoxychorismate(1-) in the intracellular. 4-amino-4-deoxychorismate pyruvate-lyase (EC 4.1.3.38), encoded by WQG_17770.
- chorismate(2-) + L-glutamine zwitterion <-> 4-amino-4-deoxychorismate(1-) + L-glutamate in the intracellular. chorismate:L-glutamine aminotransferase (EC 2.6.1.85), encoded by WQG_17760.
- Tetrahydrofolyl-[Glu](n) + ATP + L-glutamate <-> Tetrahydrofolyl-[Glu](n) + ADP + phosphate in the intracellular. Tetrahydrofolyl-[Glu](n):L-glutamate gamma-ligase (ADP-forming) (EC 6.3.2.17), encoded by WQG_10000.
- ATP + (6S)-5,6,7,8-tetrahydrofolate + L-glutamate <-> a tetrahydrofolate-glutamate + ADP + phosphate in the intracellular. Tetrahydrofolate:L-glutamate gamma-ligase (ADP-forming) (EC 6.3.2.17), encoded by WQG_10000.
- H2O + GTP <-> diphosphate(3-) + cyclic pyranopterin monophosphate hydrate in the intracellular. GTP 8,9-lyase (cyclic pyranopterin monophosphate-forming) (EC 4.1.99.18), encoded by WQG_10710 or WQG_10720.
- cyclic pyranopterin monophosphate hydrate + 2 a sulfur acceptor <-> Molybdopterin in the intracellular. R09395, encoded by WQG_10030 or WQG_10040.
- 2 H(+) + 2 NADPH + folate <-> 2 NADP(+) + (6S)-5,6,7,8-tetrahydrofolate in the intracellular. 5,6,7,8-tetrahydrofolate:NADP+ oxidoreductase (EC 1.5.1.3), encoded by WQG_13060.
- 3 H(+) + 7-cyano-7-deazaguanine + 2 NADPH <-> 7-ammoniomethyl-7-deazaguanine + 2 NADP(+) in the intracellular. 7-aminomethyl-7-carbaguanine:NADP+ oxidoreductase (EC 1.7.1.13), encoded by WQG_13160.
- H(+) + H2O + GTP <-> Formamidopyrimidine nucleoside triphosphate in the intracellular. GTP 8,9-hydrolase (EC 3.5.4.16), encoded by WQG_13690.
- H2O + Formamidopyrimidine nucleoside triphosphate <-> 2 H(+) + formate + triaminopyrimidine triphosphate in the intracellular. formamidopyrimidine nucleoside triphosphate amidohydrolase (EC 3.5.4.16), encoded by WQG_13690.
- H(+) + triaminopyrimidine triphosphate <-> 2,5-Diamino-6-(5'-triphosphoryl-3',4'-trihydroxy-2'-oxopentyl)- amino-4-oxopyrimidine in the intracellular. 2,5-Diaminopyrimidine nucleoside triphosphate mutase (EC 3.5.4.16), encoded by WQG_13690.
- H(+) + H2O + 7,8-dihydroneopterin 3'-triphosphate(4-) <-> 2,5-Diamino-6-(5'-triphosphoryl-3',4'-trihydroxy-2'-oxopentyl)- amino-4-oxopyrimidine in the intracellular. 2-Amino-4-hydroxy-6-(erythro-1,2,3-trihydroxypropyl) dihydropteridine triphosphate hydrolase (EC 3.5.4.16), encoded by WQG_13690.
- H(+) + H2O + 7-cyano-7-deazaguanine + ADP + phosphate <-> NH4(+) + ATP + 7-carboxy-7-deazaguanine in the intracellular. 7-carboxy-7-carbaguanine:ammonia ligase (ADP-forming) (EC 6.3.4.20), encoded by WQG_7710.
- H(+) + triphosphate(4-) + 6-pyruvoyl-5,6,7,8-tetrahydropterin <-> H(+) + 7,8-dihydroneopterin 3'-triphosphate(4-) in the intracellular. 2-amino-4-hydroxy-6-(erythro-1,2,3-trihydroxypropyl) dihydropteridine triphosphate lyase (EC 4.2.3.12), encoded by WQG_7700.
- H(+) + H2O + 7,8-dihydroneopterin 3'-triphosphate(4-) <-> 2 H(+) + 6-carboxy-5,6,7,8-tetrahydropterin + triphosphate(4-) + acetaldehyde in the intracellular. 7,8-dihydroneopterin 3'-triphosphate acetaldehyde-lyase (6-carboxy-5,6,7,8-tetrahydropterin and triphosphate-forming) (EC 4.1.2.50), encoded by WQG_7700.